Cardiolipin Biosynthesis CL(18:1(9Z)/18:1(9Z)/18:1(9Z)/18:2(9Z,12Z)) (SMP0099331, PW100354)

Organism: Drosophila melanogaster
Category: Metabolic

Description
Cardiolipin (CL) is an important component of the inner mitochondrial membrane where it constitutes about 20% of the total lipid composition. It is essential for the optimal function of numerous enzymes that are involved in mitochondrial energy metabolism (Wikipedia). Cardiolipin biosynthesis occurs mainly in the mitochondria, but there also exists an alternative synthesis route for CDP-diacylglycerol that takes place in the endoplasmic reticulum. This second route may supplement this pathway. All membrane-localized enzymes are coloured dark green in the image. First, dihydroxyacetone phosphate (or glycerone phosphate) from glycolysis is used by the cytosolic enzyme glycerol-3-phosphate dehydrogenase [NAD(+)] to synthesize sn-glycerol 3-phosphate. Second, the mitochondrial outer membrane enzyme glycerol-3-phosphate acyltransferase esterifies an acyl-group to the sn-1 position of sn-glycerol 3-phosphate to form 1-acyl-sn-glycerol 3-phosphate (lysophosphatidic acid or LPA). Third, the enzyme 1-acyl-sn-glycerol-3-phosphate acyltransferase converts LPA into phosphatidic acid (PA or 1,2-diacyl-sn-glycerol 3-phosphate) by esterifying an acyl-group to the sn-2 position of the glycerol backbone. PA is then transferred to the inner mitochondrial membrane to continue cardiolipin synthesis. Fourth, magnesium-dependent phosphatidate cytidylyltransferase catalyzes the conversion of PA into CDP-diacylglycerol. Fifth, CDP-diacylglycerol--glycerol-3-phosphate 3-phosphatidyltransferase synthesizes phosphatidylglycerophosphate (PGP). Sixth, phosphatidylglycerophosphatase and protein-tyrosine phosphatase dephosphorylates PGP to form phosphatidylglycerol (PG). Last, cardiolipin synthase catalyzes the synthesis of cardiolipin by transferring a phosphatidyl group from a second CDP-diacylglycerol to PG. It requires a divalent metal cation cofactor.

Proteins
Phosphatidate cytidylyltransferase (CdsA-RA, B6IDT4); BcDNA.GH07066 (mino, Q9Y137); 1-acyl-sn-glycerol-3-phosphate acyltransferase (Agpat1, Q9VYJ4); Glycerol-3-phosphate dehydrogenase [NAD(+)], cytoplasmic (Gpdh, Q9VML0); CDP-diacylglycerol--glycerol-3-phosphate 3-phosphatidyltransferase (PL D, Q9VE36); Phosphatidylglycerophosphatase and protein-tyrosine phosphatase 1 (PTPMT1, Q9VCI6); Probable cardiolipin synthase (CMP-forming) (CLS, Q9VBN4)

Metabolites
CDP-DG(18:1(9Z)/18:1(9Z)); CDP-DG(18:1(9Z)/18:2(9Z,12Z)); CL(18:1(9Z)/18:1(9Z)/18:1(9Z)/18:2(9Z,12Z)); Coenzyme A; Cytidine monophosphate; Cytidine triphosphate; Dihydroxyacetone phosphate; Glycerol 3-phosphate; Hydrogen Ion; LPA(18:1(9Z)/0:0); NAD; NADH; Oleoyl-CoA; PA(18:1(9Z)/18:1(9Z)); PG(18:1(9Z)/18:1(9Z)); PGP(18:1(9Z)/18:1(9Z)); Phosphate; Pyrophosphate; Water

Steps
1. NADH + Dihydroxyacetone phosphate + Hydrogen Ion => NAD + Glycerol 3-phosphate; catalyst: Glycerol-3-phosphate dehydrogenase [NAD(+)], cytoplasmic (Gpdh)
2. Oleoyl-CoA + Glycerol 3-phosphate => Coenzyme A + LPA(18:1(9Z)/0:0); catalyst: BcDNA.GH07066 (mino)
3. LPA(18:1(9Z)/0:0) + Oleoyl-CoA => Coenzyme A + PA(18:1(9Z)/18:1(9Z)); catalyst: 1-acyl-sn-glycerol-3-phosphate acyltransferase (Agpat1)
4. Transport: PA(18:1(9Z)/18:1(9Z)) [Mitochondrial Outer Membrane] => PA(18:1(9Z)/18:1(9Z)) [Mitochondrial Inner Membrane]
5. Cytidine triphosphate + PA(18:1(9Z)/18:1(9Z)) => CDP-DG(18:1(9Z)/18:1(9Z)) + Pyrophosphate; catalyst: Phosphatidate cytidylyltransferase (CdsA-RA); EC 2.7.7.41
6. CDP-DG(18:1(9Z)/18:1(9Z)) + Glycerol 3-phosphate => Cytidine monophosphate + PGP(18:1(9Z)/18:1(9Z)); catalyst: CDP-diacylglycerol--glycerol-3-phosphate 3-phosphatidyltransferase (PL D); EC 2.7.8.5
7. Water + PGP(18:1(9Z)/18:1(9Z)) => PG(18:1(9Z)/18:1(9Z)) + Phosphate; catalyst: Phosphatidylglycerophosphatase and protein-tyrosine phosphatase 1 (PTPMT1)
8. CDP-DG(18:1(9Z)/18:2(9Z,12Z)) + PG(18:1(9Z)/18:1(9Z)) => Cytidine monophosphate + CL(18:1(9Z)/18:1(9Z)/18:1(9Z)/18:2(9Z,12Z)); catalyst: Probable cardiolipin synthase (CMP-forming) (CLS)

Linked pathways
Glycolysis via Dihydroxyacetone phosphate